Pathway: Biosynthesis of cofactors - Shewanella sp. MR-4 (part 2 of 2)
KEGG pathway she01240
Organism: Shewanella sp. MR-4 (Prokaryotes > Bacteria > other Gammaproteobacteria > Shewanella)
The steps and any description are KEGG's general ones. This genome's genes are matched to them by orthology.

## Pyridoxal phosphate biosynthesis, erythrose-4P => pyridoxal-P (module M00124, complete in this genome)
6) 3-Amino-2-oxopropyl phosphate => Pyridoxine phosphate. 3-Amino-2-oxopropyl phosphate + 1-Deoxy-D-xylulose 5-phosphate <=> Pyridoxine phosphate + Orthophosphate + 2 H2O (R05838, EC 2.6.99.2). Catalysed by pyridoxine 5-phosphate synthase: Shewmr4_2845.
7) Pyridoxine phosphate => Pyridoxal phosphate. Pyridoxine phosphate + Oxygen <=> Hydrogen peroxide + Pyridoxal phosphate (R00278, EC 1.4.3.5). Catalysed by pyridoxamine 5'-phosphate oxidase: Shewmr4_1559.

## Pyrimidine ribonucleotide biosynthesis, UMP => UDP/UTP,CDP/CTP (module M00052, complete in this genome)
1) UMP <=> UDP. ATP + UMP <=> ADP + UDP (R00158, EC 2.7.4.22). Catalysed by uridylate kinase: Shewmr4_2639.
2) UDP <=> UTP. ATP + UDP <=> ADP + UTP (R00156, EC 2.7.4.6). Catalysed by nucleoside-diphosphate kinase: Shewmr4_1747.
3) UTP => CTP. ATP + UTP + Ammonia <=> ADP + Orthophosphate + CTP (R00571, EC 6.3.4.2). Catalysed by CTP synthase: Shewmr4_1114. Alternatively: ATP + UTP + L-Glutamine + H2O <=> ADP + Orthophosphate + CTP + L-Glutamate (R00573, EC 6.3.4.2). Catalysed by CTP synthase: Shewmr4_1114.
4) CTP <=> CDP. ATP + CDP <=> ADP + CTP (R00570, EC 2.7.4.6). Catalysed by nucleoside-diphosphate kinase: Shewmr4_1747.

## NAD biosynthesis, aspartate => quinolinate => NAD (module M00115, complete in this genome)
1) L-Aspartate => Iminoaspartate. L-Aspartate + Oxygen <=> Iminoaspartate + Hydrogen peroxide (R00481, EC 1.4.3.16). Catalysed by L-aspartate oxidase: Shewmr4_2855.
2) Iminoaspartate => Quinolinate. Quinolinate + 2 H2O + Orthophosphate <=> Iminoaspartate + Glycerone phosphate (R04292, EC 2.5.1.72). Catalysed by quinolinate synthase: Shewmr4_2025.
3) Quinolinate => Nicotinate D-ribonucleotide. Nicotinate D-ribonucleotide + Diphosphate + CO2 <=> Quinolinate + 5-Phospho-alpha-D-ribose 1-diphosphate (R03348, EC 2.4.2.19). Catalysed by nicotinate-nucleotide pyrophosphorylase (carboxylating): Shewmr4_0424.
4) Nicotinate D-ribonucleotide => Deamino-NAD+. ATP + Nicotinate D-ribonucleotide <=> Diphosphate + Deamino-NAD+ (R03005, EC 2.7.7.18). Catalysed by nicotinate-nucleotide adenylyltransferase: Shewmr4_0994.
5) Deamino-NAD+ => NAD+. ATP + Deamino-NAD+ + Ammonia <=> AMP + Diphosphate + NAD+ (R00189, EC 6.3.1.5). Catalysed by NAD+ synthase: Shewmr4_2246.

## Coenzyme A biosynthesis, pantothenate => CoA (module M00120, complete in this genome)
1) Pantothenate => D-4'-Phosphopantothenate. ATP + Pantothenate <=> ADP + D-4'-Phosphopantothenate (R03018, EC 2.7.1.33). Catalysed by type I pantothenate kinase: Shewmr4_0183.
2) D-4'-Phosphopantothenate => (R)-4'-Phosphopantothenoyl-L-cysteine. CTP + D-4'-Phosphopantothenate + L-Cysteine <=> CMP + Diphosphate + (R)-4'-Phosphopantothenoyl-L-cysteine (R04231, EC 6.3.2.5). Catalysed by phosphopantothenoylcysteine decarboxylase / phosphopantothenate---cysteine ligase: Shewmr4_3598.
3) (R)-4'-Phosphopantothenoyl-L-cysteine => Pantetheine 4'-phosphate. (R)-4'-Phosphopantothenoyl-L-cysteine <=> Pantetheine 4'-phosphate + CO2 (R03269, EC 4.1.1.36). Catalysed by phosphopantothenoylcysteine decarboxylase / phosphopantothenate---cysteine ligase: Shewmr4_3598.
4) Pantetheine 4'-phosphate => Dephospho-CoA. ATP + Pantetheine 4'-phosphate <=> Diphosphate + Dephospho-CoA (R03035, EC 2.7.7.3). Catalysed by pantetheine-phosphate adenylyltransferase: Shewmr4_3888.
5) Dephospho-CoA => CoA. ATP + Dephospho-CoA <=> ADP + CoA (R00130, EC 2.7.1.24). Catalysed by dephospho-CoA kinase: Shewmr4_0417.

## Biotin biosynthesis, pimeloyl-ACP/CoA => biotin (module M00123, complete in this genome)
1) Pimeloyl-[acyl-carrier protein] => 8-Amino-7-oxononanoate. Pimeloyl-[acyl-carrier protein] + L-Alanine <=> 8-Amino-7-oxononanoate + Acyl-carrier protein + CO2 (R10124, EC 2.3.1.47). Catalysed by 8-amino-7-oxononanoate synthase: Shewmr4_2358.
2) New starting compound: Pimeloyl-CoA => 8-Amino-7-oxononanoate. Pimeloyl-CoA + L-Alanine <=> 8-Amino-7-oxononanoate + CoA + CO2 (R03210, EC 2.3.1.47). Catalysed by 8-amino-7-oxononanoate synthase: Shewmr4_2358.
3) 8-Amino-7-oxononanoate => 7,8-Diaminononanoate. S-Adenosyl-L-methionine + 8-Amino-7-oxononanoate <=> S-Adenosyl-4-methylthio-2-oxobutanoate + 7,8-Diaminononanoate (R03231, EC 2.6.1.62). Catalysed by adenosylmethionine---8-amino-7-oxononanoate aminotransferase: Shewmr4_2360.
4) 7,8-Diaminononanoate => Dethiobiotin. ATP + 7,8-Diaminononanoate + CO2 <=> ADP + Orthophosphate + Dethiobiotin (R03182, EC 6.3.3.3). Catalysed by dethiobiotin synthetase: Shewmr4_2356.
5) Dethiobiotin => Biotin. Dethiobiotin + Sulfur donor + 2 S-Adenosyl-L-methionine + 2 e- + 2 H+ <=> Biotin + 2 L-Methionine + 2 5'-Deoxyadenosine (R01078, EC 2.8.1.6). Catalysed by biotin synthase: Shewmr4_2359, Shewmr4_3255.

## Molybdenum cofactor biosynthesis, GTP => molybdenum cofactor (module M00880, complete in this genome)
1) GTP => (8S)-3',8-Cyclo-7,8-dihydroguanosine 5'-triphosphate. GTP + S-Adenosyl-L-methionine + Reduced acceptor <=> (8S)-3',8-Cyclo-7,8-dihydroguanosine 5'-triphosphate + 5'-Deoxyadenosine + L-Methionine + Acceptor (R09394, EC 4.1.99.22). Catalysed by GTP 3',8-cyclase: Shewmr4_0273, Shewmr4_3879.
2) (8S)-3',8-Cyclo-7,8-dihydroguanosine 5'-triphosphate => Precursor Z. (8S)-3',8-Cyclo-7,8-dihydroguanosine 5'-triphosphate + H2O <=> Precursor Z + Diphosphate (R11372, EC 4.6.1.17). Catalysed by cyclic pyranopterin monophosphate synthase: Shewmr4_0274.
3) Precursor Z => Molybdopterin. Precursor Z + 2 Thiocarboxy-[sulfur-carrier protein] <=> Molybdopterin + 2 Sulfur-carrier protein (R09395, EC 2.8.1.12). Catalysed by molybdopterin synthase catalytic subunit: Shewmr4_0276.
4) Molybdopterin => Adenylated molybdopterin. ATP + Molybdopterin <=> Diphosphate + Adenylated molybdopterin (R09726, EC 2.7.7.75). Catalysed by molybdopterin adenylyltransferase: Shewmr4_0068.
5) Adenylated molybdopterin => Molybdoenzyme molybdenum cofactor. Adenylated molybdopterin + Molybdate <=> Molybdoenzyme molybdenum cofactor + AMP + H2O (R09735, EC 2.10.1.1). Catalysed by molybdopterin molybdotransferase: Shewmr4_0132, Shewmr4_3878.

## Adenine ribonucleotide biosynthesis, IMP => ADP,ATP (module M00049, complete in this genome)
1) IMP => N6-(1,2-Dicarboxyethyl)-AMP. GTP + IMP + L-Aspartate <=> GDP + Orthophosphate + N6-(1,2-Dicarboxyethyl)-AMP (R01135, EC 6.3.4.4). Catalysed by adenylosuccinate synthase: Shewmr4_1068, Shewmr4_3266.
2) N6-(1,2-Dicarboxyethyl)-AMP => AMP. N6-(1,2-Dicarboxyethyl)-AMP <=> Fumarate + AMP (R01083, EC 4.3.2.2). Catalysed by adenylosuccinate lyase: Shewmr4_1601.
3) AMP => ADP. ATP + AMP <=> 2 ADP (R00127, EC 2.7.4.3). Catalysed by adenylate kinase: Shewmr4_2249.
4) ADP => ATP. ATP + NDP <=> ADP + Nucleoside triphosphate (R00331, EC 2.7.4.6). Catalysed by nucleoside-diphosphate kinase: Shewmr4_1747.

## C1-unit interconversion, prokaryotes (module M00140, complete in this genome)
1) Tetrahydrofolate => 5,10-Methylenetetrahydrofolate. 5,10-Methylenetetrahydrofolate + Glycine + H2O <=> Tetrahydrofolate + L-Serine (R00945, EC 2.1.2.1). Catalysed by glycine hydroxymethyltransferase: Shewmr4_1094.
2) 5,10-Methylenetetrahydrofolate <=> 5,10-Methenyltetrahydrofolate. 5,10-Methylenetetrahydrofolate + NADP+ <=> 5,10-Methenyltetrahydrofolate + NADPH (R01220, EC 1.5.1.5). Catalysed by methylenetetrahydrofolate dehydrogenase (NADP+) / methenyltetrahydrofolate cyclohydrolase: Shewmr4_2497.
3) 5,10-Methenyltetrahydrofolate <=> 10-Formyltetrahydrofolate. 5,10-Methenyltetrahydrofolate + H2O <=> 10-Formyltetrahydrofolate + H+ (R01655, EC 3.5.4.9). Catalysed by methylenetetrahydrofolate dehydrogenase (NADP+) / methenyltetrahydrofolate cyclohydrolase: Shewmr4_2497.
4) 10-Formyltetrahydrofolate => Tetrahydrofolate. Tetrahydrofolate + Formate + ATP <=> ADP + Orthophosphate + 10-Formyltetrahydrofolate (R00943, EC 6.3.4.3). Catalysed by formate--tetrahydrofolate ligase: Shewmr4_0561.

## Lipoic acid biosynthesis, plants and bacteria, octanoyl-ACP => dihydrolipoyl-E2/H (module M00881, complete in this genome)
1) Octanoyl-[acp] => [Lipoyl-carrier protein E2]-N6-octanoyl-L-lysine. Octanoyl-[acp] + Lipoyl-carrier protein E2 <=> [Lipoyl-carrier protein E2]-N6-octanoyl-L-lysine + Acyl-carrier protein (R12427, EC 2.3.1.181). Catalysed by lipoyl(octanoyl) transferase: Shewmr4_0985.
2) [Lipoyl-carrier protein E2]-N6-octanoyl-L-lysine => Enzyme N6-(dihydrolipoyl)lysine. [Lipoyl-carrier protein E2]-N6-octanoyl-L-lysine + [Fe-S] cluster scaffold protein carrying a [4Fe-4S]2+ cluster + 2 S-Adenosyl-L-methionine + 2 Reduced [2Fe-2S] ferredoxin + 8 H+ <=> Enzyme N6-(dihydrolipoyl)lysine + [Fe-S] cluster scaffold protein + 2 Hydrogen sulfide + 4 Fe2+ + 2 L-Methionine + 2 5'-Deoxyadenosine + 2 Oxidized [2Fe-2S] ferredoxin (R12423, EC 2.8.1.8). Catalysed by lipoyl synthase: Shewmr4_0984.
3) From the substrate of step 1: Octanoyl-[acp] => [Glycine cleavage system H]-N6-octanoyl-L-lysine. Octanoyl-[acp] + Glycine cleavage system H <=> [Glycine cleavage system H]-N6-octanoyl-L-lysine + Acyl-carrier protein (R12428, EC 2.3.1.181). Catalysed by lipoyl(octanoyl) transferase: Shewmr4_0985.
4) [Glycine cleavage system H]-N6-octanoyl-L-lysine => Dihydrolipoylprotein. [Glycine cleavage system H]-N6-octanoyl-L-lysine + [Fe-S] cluster scaffold protein carrying a [4Fe-4S]2+ cluster + 2 S-Adenosyl-L-methionine + 2 Reduced [2Fe-2S] ferredoxin + 8 H+ <=> Dihydrolipoylprotein + [Fe-S] cluster scaffold protein + 2 Hydrogen sulfide + 4 Fe2+ + 2 L-Methionine + 2 5'-Deoxyadenosine + 2 Oxidized [2Fe-2S] ferredoxin (R12424, EC 2.8.1.8). Catalysed by lipoyl synthase: Shewmr4_0984.

## Glutathione biosynthesis, glutamate => glutathione (module M00118, complete in this genome)
1) L-Glutamate => gamma-L-Glutamyl-L-cysteine. ATP + L-Glutamate + L-Cysteine <=> ADP + Orthophosphate + gamma-L-Glutamyl-L-cysteine (R00894, EC 6.3.2.2). Catalysed by glutamate---cysteine ligase: Shewmr4_2980.
2) gamma-L-Glutamyl-L-cysteine => Glutathione. ATP + gamma-L-Glutamyl-L-cysteine + Glycine <=> ADP + Orthophosphate + Glutathione (R00497, EC 6.3.2.3). Catalysed by glutathione synthase: Shewmr4_0689.

## Pimeloyl-ACP biosynthesis, BioC-BioH pathway, malonyl-ACP => pimeloyl-ACP (module M00572, partly present)
1) Malonyl-[acyl-carrier protein] => Malonyl-[acp] methyl ester. S-Adenosyl-L-methionine + Malonyl-[acyl-carrier protein] <=> S-Adenosyl-L-homocysteine + Malonyl-[acp] methyl ester (R09543, EC 2.1.1.197). Catalysed by malonyl-CoA O-methyltransferase: Shewmr4_2357.
2) Malonyl-[acp] methyl ester => 3-Ketoglutaryl-[acp] methyl ester. Malonyl-[acp] methyl ester + Malonyl-[acyl-carrier protein] <=> 3-Ketoglutaryl-[acp] methyl ester + CO2 + Acyl-carrier protein (R10115, EC 2.3.1.179, 2.3.1.41). Catalysed by 3-oxoacyl-[acyl-carrier-protein] synthase I: Shewmr4_0338, Shewmr4_1422; 3-oxoacyl-[acyl-carrier-protein] synthase II: Shewmr4_0335, Shewmr4_2394.
3) 3-Ketoglutaryl-[acp] methyl ester => 3-Hydroxyglutaryl-[acp] methyl ester. 3-Ketoglutaryl-[acp] methyl ester + NADPH + H+ <=> 3-Hydroxyglutaryl-[acp] methyl ester + NADP+ (R10116, EC 1.1.1.100). Catalysed by 3-oxoacyl-[acyl-carrier protein] reductase: Shewmr4_0336, Shewmr4_2396, Shewmr4_2591.
4) 3-Hydroxyglutaryl-[acp] methyl ester => Enoylglutaryl-[acp] methyl ester. 3-Hydroxyglutaryl-[acp] methyl ester <=> Enoylglutaryl-[acp] methyl ester + H2O (R10117, EC 4.2.1.59). Catalysed by 3-hydroxyacyl-[acyl-carrier-protein] dehydratase: Shewmr4_2630.
5) Enoylglutaryl-[acp] methyl ester => Glutaryl-[acp] methyl ester. Reaction R10118. No gene is listed for this step.
6) Glutaryl-[acp] methyl ester => 3-Ketopimeloyl-[acp] methyl ester. Glutaryl-[acp] methyl ester + Malonyl-[acyl-carrier protein] <=> 3-Ketopimeloyl-[acp] methyl ester + CO2 + Acyl-carrier protein (R10119, EC 2.3.1.179, 2.3.1.41). Catalysed by 3-oxoacyl-[acyl-carrier-protein] synthase I: Shewmr4_0338, Shewmr4_1422; 3-oxoacyl-[acyl-carrier-protein] synthase II: Shewmr4_0335, Shewmr4_2394.
7) 3-Ketopimeloyl-[acp] methyl ester => 3-Hydroxypimeloyl-[acp] methyl ester. 3-Ketopimeloyl-[acp] methyl ester + NADPH + H+ <=> 3-Hydroxypimeloyl-[acp] methyl ester + NADP+ (R10120, EC 1.1.1.100). Catalysed by 3-oxoacyl-[acyl-carrier protein] reductase: Shewmr4_0336, Shewmr4_2396, Shewmr4_2591.
8) 3-Hydroxypimeloyl-[acp] methyl ester => Enoylpimeloyl-[acp] methyl ester. 3-Hydroxypimeloyl-[acp] methyl ester <=> Enoylpimeloyl-[acp] methyl ester + H2O (R10121, EC 4.2.1.59). Catalysed by 3-hydroxyacyl-[acyl-carrier-protein] dehydratase: Shewmr4_2630.
9) Enoylpimeloyl-[acp] methyl ester => Pimeloyl-[acyl-carrier protein] methyl ester. Reaction R10122. No gene is listed for this step.
10) Pimeloyl-[acyl-carrier protein] methyl ester => Pimeloyl-[acyl-carrier protein]. Pimeloyl-[acyl-carrier protein] methyl ester + H2O <=> Pimeloyl-[acyl-carrier protein] + Methanol (R09725, EC 3.1.1.85). Catalysed by pimeloyl-[acyl-carrier protein] methyl ester esterase: Shewmr4_3806.

## Siroheme biosynthesis, glutamyl-tRNA => siroheme (module M00846, partly present)
1) L-Glutamyl-tRNA(Glu) => (S)-4-Amino-5-oxopentanoate. Reaction R04109 (Shewmr4_3170), as in step 2 of module M00121.
2) (S)-4-Amino-5-oxopentanoate => 5-Aminolevulinate. Reaction R02272 (Shewmr4_2893), as in step 3 of module M00121.
3) 5-Aminolevulinate => Porphobilinogen. Reaction R00036 (Shewmr4_2183, Shewmr4_3560), as in step 4 of module M00121.
4) Porphobilinogen => Hydroxymethylbilane. Reaction R00084 (Shewmr4_0388), as in step 5 of module M00121.
5) Hydroxymethylbilane => Uroporphyrinogen III. Reaction R03165 (Shewmr4_0387), as in step 6 of module M00121.
6) Uroporphyrinogen III => Precorrin 2. 2 S-Adenosyl-L-methionine + Uroporphyrinogen III <=> 2 S-Adenosyl-L-homocysteine + Precorrin 2 (R03194, EC 2.1.1.107). Catalysed by uroporphyrin-III C-methyltransferase: Shewmr4_3073; uroporphyrin-III C-methyltransferase: Shewmr4_0386.
7) Precorrin 2 => Sirohydrochlorin. Precorrin 2 + NAD+ <=> Sirohydrochlorin + NADH + H+ (R03947, EC 1.3.1.76). Catalysed by precorrin-2 dehydrogenase: Shewmr4_1388.
8) Sirohydrochlorin => Siroheme. Reaction R02864. No gene is listed for this step.

## De novo pyrimidine biosynthesis, glutamine (+ PRPP) => UMP (module M00051, partly present)
1) L-Glutamine => Carbamoyl phosphate. 2 ATP + L-Glutamine + HCO3- + H2O <=> 2 ADP + Orthophosphate + L-Glutamate + Carbamoyl phosphate (R00575, EC 6.3.5.5). Catalysed by carbamoyl-phosphate synthase large subunit: Shewmr4_0966; carbamoyl-phosphate synthase small subunit: Shewmr4_0965.
2) Carbamoyl phosphate => N-Carbamoyl-L-aspartate. Carbamoyl phosphate + L-Aspartate <=> Orthophosphate + N-Carbamoyl-L-aspartate (R01397, EC 2.1.3.2). Catalysed by aspartate carbamoyltransferase catalytic subunit: Shewmr4_2892.
3) N-Carbamoyl-L-aspartate => (S)-Dihydroorotate. (S)-Dihydroorotate + H2O <=> N-Carbamoyl-L-aspartate (R01993, EC 3.5.2.3). Catalysed by dihydroorotase: Shewmr4_0860.
4) (S)-Dihydroorotate => Orotate. (S)-Dihydroorotate + Quinone <=> Orotate + Hydroquinone (R01868, EC 1.3.5.2). Catalysed by dihydroorotate dehydrogenase: Shewmr4_1681.
5) Orotate + 5-Phospho-alpha-D-ribose 1-diphosphate => Orotidine 5'-phosphate. Orotidine 5'-phosphate + Diphosphate <=> Orotate + 5-Phospho-alpha-D-ribose 1-diphosphate (R01870, EC 2.4.2.10). Catalysed by orotate phosphoribosyltransferase: Shewmr4_3603.
6) Orotidine 5'-phosphate => UMP. Orotidine 5'-phosphate <=> UMP + CO2 (R00965, EC 4.1.1.23). Catalysed by orotidine-5'-phosphate decarboxylase: Shewmr4_1928.

## Pantothenate biosynthesis, valine/L-aspartate => pantothenate (module M00119, partly present)
1) L-Valine <=> 3-Methyl-2-oxobutanoic acid. L-Valine + 2-Oxoglutarate <=> 3-Methyl-2-oxobutanoic acid + L-Glutamate (R01214, EC 2.6.1.42). Catalysed by branched-chain amino acid aminotransferase: Shewmr4_3634.
2) 3-Methyl-2-oxobutanoic acid => 2-Dehydropantoate. 5,10-Methylenetetrahydrofolate + 3-Methyl-2-oxobutanoic acid + H2O <=> Tetrahydrofolate + 2-Dehydropantoate (R01226, EC 2.1.2.11). Catalysed by 3-methyl-2-oxobutanoate hydroxymethyltransferase: Shewmr4_0726.
3) 2-Dehydropantoate => (R)-Pantoate. (R)-Pantoate + NADP+ <=> 2-Dehydropantoate + NADPH + H+ (R02472, EC 1.1.1.169). Catalysed by 2-dehydropantoate 2-reductase: Shewmr4_3158.
4) New starting compound: L-Aspartate => beta-Alanine. Reaction R00489. No gene is listed for this step.
5) (R)-Pantoate + beta-Alanine => Pantothenate. ATP + (R)-Pantoate + beta-Alanine <=> AMP + Diphosphate + Pantothenate (R02473, EC 6.3.2.1). Catalysed by pantoate--beta-alanine ligase: Shewmr4_0725.

## Further reactions
  Coproporphyrin III => Fe-coproporphyrin III. Fe-coproporphyrin III + 2 H+ <=> Coproporphyrin III + Fe2+ (R11329, EC 4.99.1.9). Catalysed by protoporphyrin/coproporphyrin ferrochelatase: Shewmr4_1197, Shewmr4_2248.
  3-Hydroxy-L-kynurenine => 3-Hydroxyanthranilate. 3-Hydroxy-L-kynurenine + H2O <=> 3-Hydroxyanthranilate + L-Alanine (R02668, EC 3.7.1.3). Catalysed by kynureninase: Shewmr4_0295.
  D-Glucose 1-phosphate => UDP-glucose. UTP + D-Glucose 1-phosphate <=> Diphosphate + UDP-glucose (R00289, EC 2.7.7.9). Catalysed by UTP--glucose-1-phosphate uridylyltransferase: Shewmr4_2608.
  UDP-glucose => UDP-glucuronate. UDP-glucose + H2O + 2 NAD+ <=> UDP-glucuronate + 2 NADH + 2 H+ (R00286, EC 1.1.1.22). Catalysed by UDPglucose 6-dehydrogenase: Shewmr4_1330, Shewmr4_3885.
  Thiamin monophosphate => Thiamine. Thiamin monophosphate + H2O <=> Thiamine + Orthophosphate (R02135, EC 3.1.3.1). Catalysed by alkaline phosphatase: Shewmr4_0688, Shewmr4_3369, Shewmr4_3370.
  8-Amino-7-(carboxyamino)nonanoate => Dethiobiotin. 8-Amino-7-(carboxyamino)nonanoate + ATP <=> Dethiobiotin + ADP + Orthophosphate (R12934, EC 6.3.3.3). Catalysed by dethiobiotin synthetase: Shewmr4_2356.
  Chorismate => 4-Amino-4-deoxychorismate. Chorismate + L-Glutamine <=> 4-Amino-4-deoxychorismate + L-Glutamate (R01716, EC 2.6.1.85). Catalysed by para-aminobenzoate synthetase component II: Shewmr4_0607; para-aminobenzoate synthetase component I: Shewmr4_2125.
  4-Amino-4-deoxychorismate => 4-Aminobenzoate. 4-Amino-4-deoxychorismate <=> 4-Aminobenzoate + Pyruvate (R05553, EC 4.1.3.38). Catalysed by 4-amino-4-deoxychorismate lyase: Shewmr4_1659.
  Phylloquinone => Phylloquinol. Phylloquinone + NADH + H+ <=> Phylloquinol + NAD+ (R03816, EC 1.6.5.2). Catalysed by NAD(P)H dehydrogenase (quinone): Shewmr4_0086.
  Heme => Heme O. Heme + H2O + trans,trans-Farnesyl diphosphate <=> Heme O + Diphosphate (R07411, EC 2.5.1.141). Catalysed by heme o synthase: Shewmr4_3799, Shewmr4_3827.
  Heme O => Heme A. Heme O + H2O + 2 Acceptor <=> Heme A + 2 Reduced acceptor (R07412, EC 1.17.99.9). Catalysed by heme a synthase: Shewmr4_3798.
  GTP => 7,8-Dihydroneopterin 3'-triphosphate. GTP + H2O <=> 7,8-Dihydroneopterin 3'-triphosphate + Formate (R00424, EC 3.5.4.16). Catalysed by GTP cyclohydrolase IA: Shewmr4_3602.
  4-Methyl-5-(2-phosphooxyethyl)thiazole + 4-Amino-5-hydroxymethyl-2-methylpyrimidine diphosphate => Thiamin monophosphate. 4-Amino-5-hydroxymethyl-2-methylpyrimidine diphosphate + 4-Methyl-5-(2-phosphooxyethyl)thiazole <=> Diphosphate + Thiamin monophosphate (R03223, EC 2.5.1.3). Catalysed by hydroxymethylpyrimidine kinase / phosphomethylpyrimidine kinase / thiamine-phosphate diphosphorylase: Shewmr4_1882.
  Menaquinone => Menaquinol. Menaquinone + H+ + NADH <=> Menaquinol + NAD+ (R02964, EC 1.6.5.2). Catalysed by NAD(P)H dehydrogenase (quinone): Shewmr4_0086.
  NAD+ => NADP+. ATP + NAD+ <=> ADP + NADP+ (R00104, EC 2.7.1.23). Catalysed by NAD+ kinase: Shewmr4_2733.
  Dihydrofolate <=> Folate. Dihydrofolate + NAD+ <=> Folate + NADH + H+ (R02235, EC 1.5.1.3). Catalysed by dihydrofolate reductase: Shewmr4_0900.
  Folate => Tetrahydrofolate. Tetrahydrofolate + 2 NAD+ <=> Folate + 2 NADH + 2 H+ (R00937, EC 1.5.1.3). Catalysed by dihydrofolate reductase: Shewmr4_0900.
  Tetrahydrofolate <=> THF-L-glutamate. ATP + Tetrahydrofolate + L-Glutamate <=> ADP + Orthophosphate + THF-L-glutamate (R00942, EC 6.3.2.17). Catalysed by dihydrofolate synthase / folylpolyglutamate synthase: Shewmr4_1427.
  Folate => Tetrahydrofolate. Tetrahydrofolate + 2 NADP+ <=> Folate + 2 NADPH + 2 H+ (R00940, EC 1.5.1.3). Catalysed by dihydrofolate reductase: Shewmr4_0900.
  Dihydrofolate <=> Folate. Dihydrofolate + NADP+ <=> Folate + NADPH + H+ (R02236, EC 1.5.1.3). Catalysed by dihydrofolate reductase: Shewmr4_0900.
  UDP-glucuronate <=> UDP-D-galacturonate (R01385, EC 5.1.3.6). Catalysed by UDP-glucuronate 4-epimerase: Shewmr4_3886.
  4-Amino-5-hydroxymethyl-2-methylpyrimidine => 4-Amino-2-methyl-5-(phosphooxymethyl)pyrimidine. ATP + 4-Amino-5-hydroxymethyl-2-methylpyrimidine <=> ADP + 4-Amino-2-methyl-5-(phosphooxymethyl)pyrimidine (R03471, EC 2.7.1.49). Catalysed by hydroxymethylpyrimidine kinase / phosphomethylpyrimidine kinase / thiamine-phosphate diphosphorylase: Shewmr4_1882.
  Enzyme N6-(dihydrolipoyl)lysine <=> Enzyme N6-(lipoyl)lysine. Enzyme N6-(dihydrolipoyl)lysine + NAD+ <=> Enzyme N6-(lipoyl)lysine + NADH + H+ (R07618, EC 1.8.1.4). Catalysed by dihydrolipoyl dehydrogenase: Shewmr4_0430.
  L-Methionine => S-Adenosyl-L-methionine. Orthophosphate + Diphosphate + S-Adenosyl-L-methionine <=> ATP + L-Methionine + H2O (R00177, EC 2.5.1.6). Catalysed by S-adenosylmethionine synthetase: Shewmr4_0772.
  Cob(I)alamin => Cobamide coenzyme. ATP + Cob(I)alamin <=> Triphosphate + Cobamide coenzyme (R01492, EC 2.5.1.17). Catalysed by cob(I)alamin adenosyltransferase: Shewmr4_0846.
  3-(4-Hydroxyphenyl)pyruvate => Homogentisate. 3-(4-Hydroxyphenyl)pyruvate + Oxygen <=> Homogentisate + CO2 (R02521, EC 1.13.11.27). Catalysed by 4-hydroxyphenylpyruvate dioxygenase: Shewmr4_2292.
  L-Cysteine => [Enzyme]-S-sulfanylcysteine. [Enzyme]-cysteine + L-Cysteine <=> [Enzyme]-S-sulfanylcysteine + L-Alanine (R07460, EC 2.8.1.7). Catalysed by cysteine desulfurase: Shewmr4_1739.
  7,8-Dihydrobiopterin => Tetrahydrobiopterin. Tetrahydrobiopterin + NADP+ <=> 7,8-Dihydrobiopterin + NADPH + H+ (R11765, EC 1.5.1.3). Catalysed by dihydrofolate reductase: Shewmr4_0900.
  THF-polyglutamate <=> THF-polyglutamate. ATP + THF-polyglutamate(n) + L-Glutamate <=> ADP + Orthophosphate + THF-polyglutamate(n+1) (R04241, EC 6.3.2.17). Catalysed by dihydrofolate synthase / folylpolyglutamate synthase: Shewmr4_1427.

## Other genes on the map
  Shewmr4_1062: Sterol-binding domain protein [K24843]

## Modules complete in this genome
  Riboflavin biosynthesis, plants and bacteria, GTP => riboflavin/FMN/FAD (M00125)
  Tetrahydrofolate biosynthesis, GTP => THF (M00126)
  Thiamine biosynthesis, prokaryotes, AIR (+ DXP/tyrosine) => TMP/TPP (M00127)
  Adenine ribonucleotide biosynthesis, IMP => ADP,ATP (M00049)
  Pyrimidine ribonucleotide biosynthesis, UMP => UDP/UTP,CDP/CTP (M00052)
  C1-unit interconversion, prokaryotes (M00140)
  NAD biosynthesis, aspartate => quinolinate => NAD (M00115)
  Menaquinone biosynthesis, chorismate (+ polyprenyl-PP) => menaquinol (M00116)
  Ubiquinone biosynthesis, prokaryotes, chorismate (+ polyprenyl-PP) => ubiquinol (M00117)
  Glutathione biosynthesis, glutamate => glutathione (M00118)
  Coenzyme A biosynthesis, pantothenate => CoA (M00120)
  Heme biosynthesis, plants and bacteria, glutamate => heme (M00121)
  Cobalamin biosynthesis, cobyrinate a,c-diamide => cobalamin (M00122)
  Biotin biosynthesis, pimeloyl-ACP/CoA => biotin (M00123)
  Pyridoxal phosphate biosynthesis, erythrose-4P => pyridoxal-P (M00124)
  Lipoic acid biosynthesis, plants and bacteria, octanoyl-ACP => dihydrolipoyl-E2/H (M00881)
  Molybdenum cofactor biosynthesis, GTP => molybdenum cofactor (M00880)
  Ubiquinone biosynthesis, O2-independent, prokaryotes, chorismate (+ polyprenyl-PP) => ubiquinol (M00989)
